One subsystem of AGORA2 Escherichia coli E101, a genome-scale metabolic model of Escherichia coli E101, version 2.01: 132 reactions and 15 genes.

1. 10-methyl-trans-undec-2-enoyl-ACPNAD+ oxidoreductase (A-specific), EC 1.3.1.9
   10-methyl-trans-undec-2-enoyl-ACP + proton + Nicotinamide adenine dinucleotide - reduced -> 10-methyl-undecanoyl-ACP + Nicotinamide adenine dinucleotide  (cytosol)
   Genes: ESOG_RS11390

2. 10-methyl-undecanoyl-ACPmalonyl-[acyl-carrier-protein] C-acyltransferase (decarboxylating), EC 2.3.1.41
   10-methyl-undecanoyl-ACP + proton + Malonyl-[acyl-carrier protein] -> 12-methyl-3-oxo-tridecanoyl-ACP + acyl carrier protein + Carbon dioxide  (cytosol)
   Genes: (ESOG_RS19415 or ESOG_RS19070) and ESOG_RS19090

3. 12-methyl-3-oxo-tridecanoyl-ACPNADP+ oxidoreductase, EC 1.1.1.100
   12-methyl-3-oxo-tridecanoyl-ACP + proton + Nicotinamide adenine dinucleotide phosphate - reduced <-> 12-methyl-3-hydroxy-tridecanoyl-ACP + Nicotinamide adenine dinucleotide phosphate  (cytosol)
   Genes: ESOG_RS19435 or ESOG_RS19080

4. Fatty-acyl-ACP synthase (n-C14:0ACP), reversed
   acyl carrier protein + Carbon dioxide + Water + Myristoyl-ACP (n-C14:0ACP) + 2 Nicotinamide adenine dinucleotide phosphate -> Dodecanoyl-ACP (n-C12:0ACP) + 3 proton + Malonyl-[acyl-carrier protein] + 2 Nicotinamide adenine dinucleotide phosphate - reduced  (cytosol)

5. 3-oxoacyl-[acyl-carrier-protein] synthase (n-C14:0), EC 2.3.1.41
   Dodecanoyl-ACP (n-C12:0ACP) + proton + Malonyl-[acyl-carrier protein] -> 3-Oxotetradecanoyl-[acyl-carrier protein] + acyl carrier protein + Carbon dioxide  (cytosol)
   Genes: ((ESOG_RS19070 or ESOG_RS19415) and ESOG_RS19090) or ESOG_RS13170

6. 3-oxoacyl-[acyl-carrier-protein] reductase (n-C14:0), EC 1.1.1.100
   3-Oxotetradecanoyl-[acyl-carrier protein] + proton + Nicotinamide adenine dinucleotide phosphate - reduced <-> (R)-3-Hydroxytetradecanoyl-[acyl-carrier protein] + Nicotinamide adenine dinucleotide phosphate  (cytosol)
   Genes: ESOG_RS19435 or ESOG_RS19080

7. 3-hydroxyacyl-[acyl-carrier-protein] dehydratase (n-C14:0), EC 4.2.1.59
   (R)-3-Hydroxytetradecanoyl-[acyl-carrier protein] -> Water + trans-Tetradec-2-enoyl-[acyl-carrier protein]  (cytosol)

8. enoyl-[acyl-carrier-protein] reductase (NADH) (n-C14:0), EC 1.3.1.9
   proton + Nicotinamide adenine dinucleotide - reduced + trans-Tetradec-2-enoyl-[acyl-carrier protein] -> Myristoyl-ACP (n-C14:0ACP) + Nicotinamide adenine dinucleotide  (cytosol)
   Genes: ESOG_RS11390

9. 3-oxoacyl-[acyl-carrier-protein] synthase (n-C16:0), EC 2.3.1.41
   proton + Malonyl-[acyl-carrier protein] + Myristoyl-ACP (n-C14:0ACP) -> 3-Oxohexadecanoyl-[acyl-carrier protein] + acyl carrier protein + Carbon dioxide  (cytosol)
   Genes: ((ESOG_RS19415 or ESOG_RS19070) and ESOG_RS19090) or ESOG_RS13170

10. 3-oxoacyl-[acyl-carrier-protein] reductase (n-C16:0), EC 1.1.1.100
   3-Oxohexadecanoyl-[acyl-carrier protein] + proton + Nicotinamide adenine dinucleotide phosphate - reduced <-> R-3-hydroxypalmitoyl-[acyl-carrier protein] + Nicotinamide adenine dinucleotide phosphate  (cytosol)
   Genes: ESOG_RS19435 or ESOG_RS19080

11. 3-hydroxyacyl-[acyl-carrier-protein] dehydratase (n-C16:0), EC 4.2.1.59
   R-3-hydroxypalmitoyl-[acyl-carrier protein] -> Water + trans-Hexadec-2-enoyl-[acyl-carrier protein]  (cytosol)

12. enoyl-[acyl-carrier-protein] reductase (NADH) (n-C16:0), EC 1.3.1.9
   proton + Nicotinamide adenine dinucleotide - reduced + trans-Hexadec-2-enoyl-[acyl-carrier protein] -> Nicotinamide adenine dinucleotide + Palmitoyl-ACP (n-C16:0ACP)  (cytosol)
   Genes: ESOG_RS11390

13. 3-oxoacyl-[acyl-carrier-protein] synthase (n-C18:0), EC 2.3.1.41
   proton + Malonyl-[acyl-carrier protein] + Palmitoyl-ACP (n-C16:0ACP) -> 3-Oxooctadecanoyl-[acyl-carrier protein] + acyl carrier protein + Carbon dioxide  (cytosol)
   Genes: ESOG_RS19090 and (ESOG_RS19070 or ESOG_RS19415)

14. 3-oxoacyl-[acyl-carrier-protein] reductase (n-C18:0), EC 1.1.1.100
   3-Oxooctadecanoyl-[acyl-carrier protein] + proton + Nicotinamide adenine dinucleotide phosphate - reduced <-> (R)-3-Hydroxyoctadecanoyl-[acyl-carrier protein] + Nicotinamide adenine dinucleotide phosphate  (cytosol)
   Genes: ESOG_RS19435 or ESOG_RS19080

15. 3-hydroxyacyl-[acyl-carrier-protein] dehydratase (n-C18:0), EC 4.2.1.59
   (R)-3-Hydroxyoctadecanoyl-[acyl-carrier protein] -> Water + trans-octadec-2-enoyl-[acyl-carrier protein]  (cytosol)

16. enoyl-[acyl-carrier-protein] reductase (NADH) (n-C18:0), EC 1.3.1.9
   proton + Nicotinamide adenine dinucleotide - reduced + trans-octadec-2-enoyl-[acyl-carrier protein] -> Nicotinamide adenine dinucleotide + Octadecanoyl-ACP (n-C18:0ACP)  (cytosol)
   Genes: ESOG_RS11390

17. 3-oxoacyl-[acyl-carrier-protein] synthase (n-C10:0), EC 2.3.1.41
   proton + Malonyl-[acyl-carrier protein] + Octanoyl-ACP (n-C8:0ACP) -> 3-Oxodecanoyl-[acyl-carrier protein] + acyl carrier protein + Carbon dioxide  (cytosol)
   Genes: (ESOG_RS19090 and (ESOG_RS19415 or ESOG_RS19070)) or ESOG_RS13170

18. 3-oxoacyl-[acyl-carrier-protein] reductase (n-C10:0), EC 1.1.1.100
   3-Oxodecanoyl-[acyl-carrier protein] + proton + Nicotinamide adenine dinucleotide phosphate - reduced <-> (R)-3-Hydroxydecanoyl-[acyl-carrier protein] + Nicotinamide adenine dinucleotide phosphate  (cytosol)
   Genes: ESOG_RS19435 or ESOG_RS19080

19. 3-hydroxyacyl-[acyl-carrier-protein] dehydratase (n-C10:0), EC 4.2.1.59
   (R)-3-Hydroxydecanoyl-[acyl-carrier protein] -> Water + trans-Dec-2-enoyl-[acyl-carrier protein]  (cytosol)

20. enoyl-[acyl-carrier-protein] reductase (NADH) (n-C10:0), EC 1.3.1.9
   proton + Nicotinamide adenine dinucleotide - reduced + trans-Dec-2-enoyl-[acyl-carrier protein] -> Decanoyl-ACP (n-C10:0ACP) + Nicotinamide adenine dinucleotide  (cytosol)
   Genes: ESOG_RS11390

21. 3-oxoacyl-[acyl-carrier-protein] synthase (n-C12:0), EC 2.3.1.41
   Decanoyl-ACP (n-C10:0ACP) + proton + Malonyl-[acyl-carrier protein] -> 3-Oxododecanoyl-[acyl-carrier protein] + acyl carrier protein + Carbon dioxide  (cytosol)
   Genes: ((ESOG_RS19415 or ESOG_RS19070) and ESOG_RS19090) or ESOG_RS13170

22. 3-oxoacyl-[acyl-carrier-protein] reductase (n-C12:0), EC 1.1.1.100
   3-Oxododecanoyl-[acyl-carrier protein] + proton + Nicotinamide adenine dinucleotide phosphate - reduced <-> (R)-3-Hydroxydodecanoyl-[acyl-carrier protein] + Nicotinamide adenine dinucleotide phosphate  (cytosol)
   Genes: ESOG_RS19435 or ESOG_RS19080

23. 3-hydroxyacyl-[acyl-carrier-protein] dehydratase (n-C12:0), EC 4.2.1.59
   (R)-3-Hydroxydodecanoyl-[acyl-carrier protein] -> Water + trans-Dodec-2-enoyl-[acyl-carrier protein]  (cytosol)

24. enoyl-[acyl-carrier-protein] reductase (NADH) (n-C12:0), EC 1.3.1.9
   proton + Nicotinamide adenine dinucleotide - reduced + trans-Dodec-2-enoyl-[acyl-carrier protein] -> Dodecanoyl-ACP (n-C12:0ACP) + Nicotinamide adenine dinucleotide  (cytosol)
   Genes: ESOG_RS11390

25. 10-methyl-dodecanoyl-ACPmalonyl-[acyl-carrier-protein] C-acyltransferase (decarboxylating), EC 2.3.1.41
   10-methyl-dodecanoyl-ACP + proton + Malonyl-[acyl-carrier protein] -> 12-methyl-3-oxo-tetra-decanoyl-ACP + acyl carrier protein + Carbon dioxide  (cytosol)
   Genes: ESOG_RS19090 and (ESOG_RS19415 or ESOG_RS19070)

26. 12-methyl-3-oxo-tetra-decanoyl-ACPNADP+ oxidoreductase, EC 1.1.1.100
   12-methyl-3-oxo-tetra-decanoyl-ACP + proton + Nicotinamide adenine dinucleotide phosphate - reduced <-> 12-methyl-3-hydroxy-tetra-decanoyl-ACP + Nicotinamide adenine dinucleotide phosphate  (cytosol)
   Genes: ESOG_RS19435 or ESOG_RS19080

27. 12-methyl-3-hydroxy-tetra-decanoyl-ACP hydro-lyase, EC 4.2.1.59
   12-methyl-3-hydroxy-tetra-decanoyl-ACP -> 12-methyl-trans-tetra-dec-2-enoyl-ACP + Water  (cytosol)

28. 12-methyl-trans-tetra-dec-2-enoyl-ACPNAD+ oxidoreductase (A-specific), EC 1.3.1.9
   12-methyl-trans-tetra-dec-2-enoyl-ACP + proton + Nicotinamide adenine dinucleotide - reduced -> 12-methyl-tetra-decanoyl-ACP + Nicotinamide adenine dinucleotide  (cytosol)
   Genes: ESOG_RS11390

29. 12-methyl-tetra-decanoyl-ACPmalonyl-[acyl-carrier-protein] C-acyltransferase (decarboxylating), EC 2.3.1.41
   12-methyl-tetra-decanoyl-ACP + proton + Malonyl-[acyl-carrier protein] -> 14-methyl-3-oxo-hexa-decanoyl-ACP + acyl carrier protein + Carbon dioxide  (cytosol)
   Genes: (ESOG_RS19070 or ESOG_RS19415) and ESOG_RS19090

30. 14-methyl-3-oxo-hexa-decanoyl-ACPNADP+ oxidoreductase, EC 1.1.1.100
   14-methyl-3-oxo-hexa-decanoyl-ACP + proton + Nicotinamide adenine dinucleotide phosphate - reduced <-> 14-methyl-3-hydroxy-hexa-decanoyl-ACP + Nicotinamide adenine dinucleotide phosphate  (cytosol)
   Genes: ESOG_RS19080 or ESOG_RS19435

31. 14-methyl-3-hydroxy-hexa-decanoyl-ACP hydro-lyase, EC 4.2.1.59
   14-methyl-3-hydroxy-hexa-decanoyl-ACP -> 14-methyl-trans-hexa-dec-2-enoyl-ACP + Water  (cytosol)

32. 14-methyl-trans-hexa-dec-2-enoyl-ACPNAD+ oxidoreductase (A-specific), EC 1.3.1.9
   14-methyl-trans-hexa-dec-2-enoyl-ACP + proton + Nicotinamide adenine dinucleotide - reduced -> 14-methyl-hexa-decanoyl-ACP + Nicotinamide adenine dinucleotide  (cytosol)
   Genes: ESOG_RS11390

33. 11-methyl-dodecanoyl-ACPmalonyl-[acyl-carrier-protein] C-acyltransferase (decarboxylating), EC 2.3.1.41
   11-methyl-dodecanoyl-ACP + proton + Malonyl-[acyl-carrier protein] -> 13-methyl-3-oxo-tetra-decanoyl-ACP + acyl carrier protein + Carbon dioxide  (cytosol)
   Genes: ESOG_RS19090 and (ESOG_RS19415 or ESOG_RS19070)

34. 13-methyl-3-oxo-tetra-decanoyl-ACPNADP+ oxidoreductase, EC 1.1.1.100
   13-methyl-3-oxo-tetra-decanoyl-ACP + proton + Nicotinamide adenine dinucleotide phosphate - reduced <-> 13-methyl-3-hydroxy-tetra-decanoyl-ACP + Nicotinamide adenine dinucleotide phosphate  (cytosol)
   Genes: ESOG_RS19435 or ESOG_RS19080

35. 13-methyl-3-hydroxy-tetra-decanoyl-ACP hydro-lyase, EC 4.2.1.59
   13-methyl-3-hydroxy-tetra-decanoyl-ACP -> 13-methyl-trans-tetra-dec-2-enoyl-ACP + Water  (cytosol)

36. 13-methyl-trans-tetra-dec-2-enoyl-ACPNAD+ oxidoreductase (A-specific), EC 1.3.1.9
   13-methyl-trans-tetra-dec-2-enoyl-ACP + proton + Nicotinamide adenine dinucleotide - reduced -> 13-methyl-tetra-decanoyl-ACP + Nicotinamide adenine dinucleotide  (cytosol)
   Genes: ESOG_RS11390

37. 13-methyl-tetra-decanoyl-ACPmalonyl-[acyl-carrier-protein] C-acyltransferase (decarboxylating), EC 2.3.1.41
   13-methyl-tetra-decanoyl-ACP + proton + Malonyl-[acyl-carrier protein] -> 15-methyl-3-oxo-hexa-decanoyl-ACP + acyl carrier protein + Carbon dioxide  (cytosol)
   Genes: (ESOG_RS19070 or ESOG_RS19415) and ESOG_RS19090

38. 15-methyl-3-oxo-hexa-decanoyl-ACPNADP+ oxidoreductase, EC 1.1.1.100
   15-methyl-3-oxo-hexa-decanoyl-ACP + proton + Nicotinamide adenine dinucleotide phosphate - reduced <-> 15-methyl-3-hydroxy-hexa-decanoyl-ACP + Nicotinamide adenine dinucleotide phosphate  (cytosol)
   Genes: ESOG_RS19080 or ESOG_RS19435

39. 15-methyl-3-hydroxy-hexa-decanoyl-ACP hydro-lyase, EC 4.2.1.59
   15-methyl-3-hydroxy-hexa-decanoyl-ACP -> 15-methyl-trans-hexa-dec-2-enoyl-ACP + Water  (cytosol)

40. 15-methyl-trans-hexa-dec-2-enoyl-ACPNAD+ oxidoreductase (A-specific), EC 1.3.1.9
   15-methyl-trans-hexa-dec-2-enoyl-ACP + proton + Nicotinamide adenine dinucleotide - reduced -> 15-methyl-hexa-decanoyl-ACP + Nicotinamide adenine dinucleotide  (cytosol)
   Genes: ESOG_RS11390

41. 12-methyl-tridecanoyl-ACPmalonyl-[acyl-carrier-protein] C-acyltransferase (decarboxylating), EC 2.3.1.41
   12-methyl-tridecanoyl-ACP + proton + Malonyl-[acyl-carrier protein] -> 14-methyl-3-oxo-pentadecanoyl-ACP + acyl carrier protein + Carbon dioxide  (cytosol)
   Genes: (ESOG_RS19070 or ESOG_RS19415) and ESOG_RS19090

42. 14-methyl-3-oxo-pentadecanoyl-ACPNADP+ oxidoreductase, EC 1.1.1.100
   14-methyl-3-oxo-pentadecanoyl-ACP + proton + Nicotinamide adenine dinucleotide phosphate - reduced <-> 14-methyl-3-hydroxy-pentadecanoyl-ACP + Nicotinamide adenine dinucleotide phosphate  (cytosol)
   Genes: ESOG_RS19080 or ESOG_RS19435

43. 2-methylpropionyl-ACPmalonyl-[acyl-carrier-protein] C-acyltransferase (decarboxylating), EC 2.3.1.41
   2-methylpropionyl-ACP,isobutyryl-ACP + proton + Malonyl-[acyl-carrier protein] -> 4-methyl-3-oxo-pentanoyl-ACP + acyl carrier protein + Carbon dioxide  (cytosol)
   Genes: ESOG_RS19090 and (ESOG_RS19070 or ESOG_RS19415)

44. 4-methyl-3-oxo-pentanoyl-ACPNADP+ oxidoreductase, EC 1.1.1.100
   4-methyl-3-oxo-pentanoyl-ACP + proton + Nicotinamide adenine dinucleotide phosphate - reduced <-> 4-methyl-3-hydroxy-pentanoyl-ACP + Nicotinamide adenine dinucleotide phosphate  (cytosol)
   Genes: ESOG_RS19080 or ESOG_RS19435

45. 3-methylbutanoyl-ACPmalonyl-[acyl-carrier-protein] C-acyltransferase (decarboxylating), EC 2.3.1.41
   3-methylbutanoyl-ACP,isovaleryl-ACP + proton + Malonyl-[acyl-carrier protein] -> 5-methyl-3-oxo-hexanoyl-ACP + acyl carrier protein + Carbon dioxide  (cytosol)
   Genes: ESOG_RS19090 and (ESOG_RS19070 or ESOG_RS19415)

46. 5-methyl-3-oxo-hexanoyl-ACPNADP+ oxidoreductase, EC 1.1.1.100
   5-methyl-3-oxo-hexanoyl-ACP + proton + Nicotinamide adenine dinucleotide phosphate - reduced <-> 5-methyl-3-hydroxy-hexanoyl-ACP + Nicotinamide adenine dinucleotide phosphate  (cytosol)
   Genes: ESOG_RS19435 or ESOG_RS19080

47. 5-methyl-3-hydroxy-hexanoyl-ACP hydro-lyase, EC 4.2.1.59
   5-methyl-3-hydroxy-hexanoyl-ACP -> 5-methyl-trans-hex-2-enoyl-ACP + Water  (cytosol)

48. 5-methyl-trans-hex-2-enoyl-ACPNAD+ oxidoreductase (A-specific), EC 1.3.1.9
   5-methyl-trans-hex-2-enoyl-ACP + proton + Nicotinamide adenine dinucleotide - reduced -> 5-methyl-hexanoyl-ACP + Nicotinamide adenine dinucleotide  (cytosol)
   Genes: ESOG_RS11390

49. 5-methyl-hexanoyl-ACPmalonyl-[acyl-carrier-protein] C-acyltransferase (decarboxylating), EC 2.3.1.41
   5-methyl-hexanoyl-ACP + proton + Malonyl-[acyl-carrier protein] -> 7-methyl-3-oxo-octanoyl-ACP + acyl carrier protein + Carbon dioxide  (cytosol)
   Genes: (ESOG_RS19070 or ESOG_RS19415) and ESOG_RS19090

50. 7-methyl-3-oxo-octanoyl-ACPNADP+ oxidoreductase, EC 1.1.1.100
   7-methyl-3-oxo-octanoyl-ACP + proton + Nicotinamide adenine dinucleotide phosphate - reduced <-> 7-methyl-3-hydroxy-octanoyl-ACP + Nicotinamide adenine dinucleotide phosphate  (cytosol)
   Genes: ESOG_RS19435 or ESOG_RS19080

51. 7-methyl-3-hydroxy-octanoyl-ACP hydro-lyase, EC 4.2.1.59
   7-methyl-3-hydroxy-octanoyl-ACP -> 7-methyl-trans-oct-2-enoyl-ACP + Water  (cytosol)

52. 7-methyl-trans-oct-2-enoyl-ACPNAD+ oxidoreductase (A-specific), EC 1.3.1.9
   7-methyl-trans-oct-2-enoyl-ACP + proton + Nicotinamide adenine dinucleotide - reduced -> 7-methyl-octanoyl-ACP + Nicotinamide adenine dinucleotide  (cytosol)
   Genes: ESOG_RS11390

53. 7-methyl-octanoyl-ACPmalonyl-[acyl-carrier-protein] C-acyltransferase (decarboxylating), EC 2.3.1.41
   7-methyl-octanoyl-ACP + proton + Malonyl-[acyl-carrier protein] -> 9-methyl-3-oxo-decanoyl-ACP + acyl carrier protein + Carbon dioxide  (cytosol)
   Genes: (ESOG_RS19070 or ESOG_RS19415) and ESOG_RS19090

54. 9-methyl-3-oxo-decanoyl-ACPNADP+ oxidoreductase, EC 1.1.1.100
   9-methyl-3-oxo-decanoyl-ACP + proton + Nicotinamide adenine dinucleotide phosphate - reduced <-> 9-methyl-3-hydroxy-decanoyl-ACP + Nicotinamide adenine dinucleotide phosphate  (cytosol)
   Genes: ESOG_RS19080 or ESOG_RS19435

55. 9-methyl-3-hydroxy-decanoyl-ACP hydro-lyase, EC 4.2.1.59
   9-methyl-3-hydroxy-decanoyl-ACP -> 9-methyl-trans-dec-2-enoyl-ACP + Water  (cytosol)

56. 9-methyl-trans-dec-2-enoyl-ACPNAD+ oxidoreductase (A-specific), EC 1.3.1.9
   9-methyl-trans-dec-2-enoyl-ACP + proton + Nicotinamide adenine dinucleotide - reduced -> 9-methyl-decanoyl-ACP + Nicotinamide adenine dinucleotide  (cytosol)
   Genes: ESOG_RS11390

57. 9-methyl-decanoyl-ACPmalonyl-[acyl-carrier-protein] C-acyltransferase (decarboxylating), EC 2.3.1.41
   9-methyl-decanoyl-ACP + proton + Malonyl-[acyl-carrier protein] -> 11-methyl-3-oxo-dodecanoyl-ACP + acyl carrier protein + Carbon dioxide  (cytosol)
   Genes: ESOG_RS19090 and (ESOG_RS19070 or ESOG_RS19415)

58. 11-methyl-3-oxo-dodecanoyl-ACPNADP+ oxidoreductase, EC 1.1.1.100
   11-methyl-3-oxo-dodecanoyl-ACP + proton + Nicotinamide adenine dinucleotide phosphate - reduced <-> 11-methyl-3-hydroxy-dodecanoyl-ACP + Nicotinamide adenine dinucleotide phosphate  (cytosol)
   Genes: ESOG_RS19435 or ESOG_RS19080

59. 11-methyl-3-hydroxy-dodecanoyl-ACP hydro-lyase, EC 4.2.1.59
   11-methyl-3-hydroxy-dodecanoyl-ACP -> 11-methyl-trans-dodec-2-enoyl-ACP + Water  (cytosol)

60. 11-methyl-trans-dodec-2-enoyl-ACPNAD+ oxidoreductase (A-specific), EC 1.3.1.9
   11-methyl-trans-dodec-2-enoyl-ACP + proton + Nicotinamide adenine dinucleotide - reduced -> 11-methyl-dodecanoyl-ACP + Nicotinamide adenine dinucleotide  (cytosol)
   Genes: ESOG_RS11390

61. 4-methyl-3-oxo-hexanoyl-ACPmalonyl-[acyl-carrier-protein] C-acyltransferase (decarboxylating), EC 2.3.1.41
   2-methylbutanoyl-ACP,2-methylbutyryl-ACP + proton + Malonyl-[acyl-carrier protein] -> 4-methyl-3-oxo-hexanoyl-ACP + acyl carrier protein + Carbon dioxide  (cytosol)
   Genes: ESOG_RS19090 and (ESOG_RS19415 or ESOG_RS19070)

62. 4-methyl-3-oxo-hexanoyl-ACPNADP+ oxidoreductase, EC 1.1.1.100
   4-methyl-3-oxo-hexanoyl-ACP + proton + Nicotinamide adenine dinucleotide phosphate - reduced <-> 4-methyl-3-hydroxy-hexanoyl-ACP + Nicotinamide adenine dinucleotide phosphate  (cytosol)
   Genes: ESOG_RS19080 or ESOG_RS19435

63. 4-methyl-3-hydroxy-hexanoyl-ACP hydro-lyase, EC 4.2.1.59
   4-methyl-3-hydroxy-hexanoyl-ACP -> 4-methyl-trans-hex-2-enoyl-ACP + Water  (cytosol)

64. 4-methyl-trans-hex-2-enoyl-ACPNAD+ oxidoreductase (A-specific), EC 1.3.1.9
   4-methyl-trans-hex-2-enoyl-ACP + proton + Nicotinamide adenine dinucleotide - reduced -> 4-methyl-hexanoyl-ACP + Nicotinamide adenine dinucleotide  (cytosol)
   Genes: ESOG_RS11390

65. 4-methyl-hexanoyl-ACPmalonyl-[acyl-carrier-protein] C-acyltransferase (decarboxylating), EC 2.3.1.41
   4-methyl-hexanoyl-ACP + proton + Malonyl-[acyl-carrier protein] -> 6-methyl-3-oxo-octanoyl-ACP + acyl carrier protein + Carbon dioxide  (cytosol)
   Genes: ESOG_RS19090 and (ESOG_RS19415 or ESOG_RS19070)

66. 6-methyl-3-oxo-octanoyl-ACPNADP+ oxidoreductase, EC 1.1.1.100
   6-methyl-3-oxo-octanoyl-ACP + proton + Nicotinamide adenine dinucleotide phosphate - reduced <-> 6-methyl-3-hydroxy-octanoyl-ACP + Nicotinamide adenine dinucleotide phosphate  (cytosol)
   Genes: ESOG_RS19435 or ESOG_RS19080

67. 6-methyl-3-hydroxy-octanoyl-ACP hydro-lyase, EC 4.2.1.59
   6-methyl-3-hydroxy-octanoyl-ACP -> 6-methyl-trans-oct-2-enoyl-ACP + Water  (cytosol)

68. 6-methyl-trans-oct-2-enoyl-ACPNAD+ oxidoreductase (A-specific), EC 1.3.1.9
   6-methyl-trans-oct-2-enoyl-ACP + proton + Nicotinamide adenine dinucleotide - reduced -> 6-methyl-octanoyl-ACP + Nicotinamide adenine dinucleotide  (cytosol)
   Genes: ESOG_RS11390

69. 6-methyl-octanoyl-ACPmalonyl-[acyl-carrier-protein] C-acyltransferase (decarboxylating), EC 2.3.1.41
   6-methyl-octanoyl-ACP + proton + Malonyl-[acyl-carrier protein] -> 8-methyl-3-oxo-decanoyl-ACP + acyl carrier protein + Carbon dioxide  (cytosol)
   Genes: (ESOG_RS19070 or ESOG_RS19415) and ESOG_RS19090

70. 8-methyl-3-oxo-decanoyl-ACPNADP+ oxidoreductase, EC 1.1.1.100
   8-methyl-3-oxo-decanoyl-ACP + proton + Nicotinamide adenine dinucleotide phosphate - reduced <-> 8-methyl-3-hydroxy-decanoyl-ACP + Nicotinamide adenine dinucleotide phosphate  (cytosol)
   Genes: ESOG_RS19080 or ESOG_RS19435

71. 8-methyl-3-hydroxy-decanoyl-ACP hydro-lyase, EC 4.2.1.59
   8-methyl-3-hydroxy-decanoyl-ACP -> 8-methyl-trans-dec-2-enoyl-ACP + Water  (cytosol)

72. 8-methyl-trans-dec-2-enoyl-ACPNAD+ oxidoreductase (A-specific), EC 1.3.1.9
   8-methyl-trans-dec-2-enoyl-ACP + proton + Nicotinamide adenine dinucleotide - reduced -> 8-methyl-decanoyl-ACP + Nicotinamide adenine dinucleotide  (cytosol)
   Genes: ESOG_RS11390

73. 8-methyl-decanoyl-ACPmalonyl-[acyl-carrier-protein] C-acyltransferase (decarboxylating), EC 2.3.1.41
   8-methyl-decanoyl-ACP + proton + Malonyl-[acyl-carrier protein] -> 10-methyl-3-oxo-dodecanoyl-ACP + acyl carrier protein + Carbon dioxide  (cytosol)
   Genes: (ESOG_RS19415 or ESOG_RS19070) and ESOG_RS19090

74. 10-methyl-3-oxo-dodecanoyl-ACPNADP+ oxidoreductase, EC 1.1.1.100
   10-methyl-3-oxo-dodecanoyl-ACP + proton + Nicotinamide adenine dinucleotide phosphate - reduced <-> 10-methyl-3-hydroxy-dodecanoyl-ACP + Nicotinamide adenine dinucleotide phosphate  (cytosol)
   Genes: ESOG_RS19435 or ESOG_RS19080

75. 10-methyl-3-hydroxy-dodecanoyl-ACP hydro-lyase, EC 4.2.1.59
   10-methyl-3-hydroxy-dodecanoyl-ACP -> 10-methyl-trans-dodec-2-enoyl-ACP + Water  (cytosol)

76. 10-methyl-trans-dodec-2-enoyl-ACPNAD+ oxidoreductase (A-specific), EC 1.3.1.9
   10-methyl-trans-dodec-2-enoyl-ACP + proton + Nicotinamide adenine dinucleotide - reduced -> 10-methyl-dodecanoyl-ACP + Nicotinamide adenine dinucleotide  (cytosol)
   Genes: ESOG_RS11390

77. 4-methyl-pentanoyl-ACPmalonyl-[acyl-carrier-protein] C-acyltransferase (decarboxylating), EC 2.3.1.41
   4-methyl-pentanoyl-ACP + proton + Malonyl-[acyl-carrier protein] -> 6-methyl-3-oxo-heptanoyl-ACP + acyl carrier protein + Carbon dioxide  (cytosol)
   Genes: (ESOG_RS19070 or ESOG_RS19415) and ESOG_RS19090

78. 6-methyl-3-oxo-heptanoyl-ACPNADP+ oxidoreductase, EC 1.1.1.100
   6-methyl-3-oxo-heptanoyl-ACP + proton + Nicotinamide adenine dinucleotide phosphate - reduced <-> 6-methyl-3-hydroxy-heptanoyl-ACP + Nicotinamide adenine dinucleotide phosphate  (cytosol)
   Genes: ESOG_RS19080 or ESOG_RS19435

79. 3-oxoacyl-[acyl-carrier-protein] synthase (n-C6:0), EC 2.3.1.41
   Butyryl-ACP (n-C4:0ACP) + proton + Malonyl-[acyl-carrier protein] -> 3-Oxohexanoyl-[acyl-carrier protein] + acyl carrier protein + Carbon dioxide  (cytosol)
   Genes: ((ESOG_RS19415 or ESOG_RS19070) and ESOG_RS19090) or ESOG_RS13170

80. 3-oxoacyl-[acyl-carrier-protein] reductase (n-C6:0), EC 1.1.1.100
   3-Oxohexanoyl-[acyl-carrier protein] + proton + Nicotinamide adenine dinucleotide phosphate - reduced <-> (R)-3-Hydroxyhexanoyl-[acyl-carrier protein] + Nicotinamide adenine dinucleotide phosphate  (cytosol)
   Genes: ESOG_RS19080 or ESOG_RS19435

81. 3-hydroxyacyl-[acyl-carrier-protein] dehydratase (n-C6:0), EC 4.2.1.59
   (R)-3-Hydroxyhexanoyl-[acyl-carrier protein] -> Water + trans-Hex-2-enoyl-[acyl-carrier protein]  (cytosol)

82. enoyl-[acyl-carrier-protein] reductase (NADH) (n-C6:0), EC 1.3.1.9
   proton + Nicotinamide adenine dinucleotide - reduced + trans-Hex-2-enoyl-[acyl-carrier protein] -> Hexanoyl-ACP (n-C6:0ACP) + Nicotinamide adenine dinucleotide  (cytosol)
   Genes: ESOG_RS11390

83. 3-oxoacyl-[acyl-carrier-protein] synthase (n-C8:0), EC 2.3.1.41
   proton + Hexanoyl-ACP (n-C6:0ACP) + Malonyl-[acyl-carrier protein] -> 3-Oxooctanoyl-[acyl-carrier protein] + acyl carrier protein + Carbon dioxide  (cytosol)
   Genes: (ESOG_RS19090 and (ESOG_RS19070 or ESOG_RS19415)) or ESOG_RS13170

84. 3-oxoacyl-[acyl-carrier-protein] reductase (n-C8:0), EC 1.1.1.100
   3-Oxooctanoyl-[acyl-carrier protein] + proton + Nicotinamide adenine dinucleotide phosphate - reduced <-> (R)-3-Hydroxyoctanoyl-[acyl-carrier protein] + Nicotinamide adenine dinucleotide phosphate  (cytosol)
   Genes: ESOG_RS19080 or ESOG_RS19435

85. 3-hydroxyacyl-[acyl-carrier-protein] dehydratase (n-C8:0), EC 4.2.1.59
   (R)-3-Hydroxyoctanoyl-[acyl-carrier protein] -> Water + trans-Oct-2-enoyl-[acyl-carrier protein]  (cytosol)

86. enoyl-[acyl-carrier-protein] reductase (NADH) (n-C8:0), EC 1.3.1.9
   proton + Nicotinamide adenine dinucleotide - reduced + trans-Oct-2-enoyl-[acyl-carrier protein] -> Nicotinamide adenine dinucleotide + Octanoyl-ACP (n-C8:0ACP)  (cytosol)
   Genes: ESOG_RS11390

87. 6-methyl-heptanoyl-ACPmalonyl-[acyl-carrier-protein] C-acyltransferase (decarboxylating), EC 2.3.1.41
   6-methyl-heptanoyl-ACP + proton + Malonyl-[acyl-carrier protein] -> 8-methyl-3-oxo-nonanoyl-ACP + acyl carrier protein + Carbon dioxide  (cytosol)
   Genes: (ESOG_RS19070 or ESOG_RS19415) and ESOG_RS19090

88. 8-methyl-3-oxo-nonanoyl-ACPNADP+ oxidoreductase, EC 1.1.1.100
   8-methyl-3-oxo-nonanoyl-ACP + proton + Nicotinamide adenine dinucleotide phosphate - reduced <-> 8-methyl-3-hydroxy-nonanoyl-ACP + Nicotinamide adenine dinucleotide phosphate  (cytosol)
   Genes: ESOG_RS19435 or ESOG_RS19080

89. 8-methyl-nonanoyl-ACPmalonyl-[acyl-carrier-protein] C-acyltransferase (decarboxylating), EC 2.3.1.41
   8-methyl-nonanoyl-ACP + proton + Malonyl-[acyl-carrier protein] -> 10-methyl-3-oxo-undecanoyl-ACP + acyl carrier protein + Carbon dioxide  (cytosol)
   Genes: ESOG_RS19090 and (ESOG_RS19070 or ESOG_RS19415)

90. 10-methyl-3-oxo-undecanoyl-ACPNADP+ oxidoreductase, EC 1.1.1.100
   10-methyl-3-oxo-undecanoyl-ACP + proton + Nicotinamide adenine dinucleotide phosphate - reduced <-> 10-methyl-3-hydroxy-undecanoyl-ACP + Nicotinamide adenine dinucleotide phosphate  (cytosol)
   Genes: ESOG_RS19080 or ESOG_RS19435

91. beta-ketoacyl-ACP synthase, EC 2.3.1.41
   Acetyl-ACP + proton + Malonyl-[acyl-carrier protein] -> acyl carrier protein + Acetoacetyl-ACP + Carbon dioxide  (cytosol)
   Genes: ((ESOG_RS19415 or ESOG_RS19070) and ESOG_RS19090) or ESOG_RS13170

92. 3-oxoacyl-[acyl-carrier-protein] reductase (n-C4:0), EC 1.1.1.100
   Acetoacetyl-ACP + proton + Nicotinamide adenine dinucleotide phosphate - reduced <-> (3R)-3-Hydroxyacyl-[acyl-carrier protein] + Nicotinamide adenine dinucleotide phosphate  (cytosol)
   Genes: ESOG_RS19080 or ESOG_RS19435

93. 3-hydroxyacyl-[acyl-carrier-protein] dehydratase (n-C4:0), EC 4.2.1.59
   (3R)-3-Hydroxyacyl-[acyl-carrier protein] -> But-2-enoyl-[acyl-carrier protein] + Water  (cytosol)

94. enoyl-[acyl-carrier-protein] reductase (NADH) (n-C4:0), EC 1.3.1.9
   But-2-enoyl-[acyl-carrier protein] + proton + Nicotinamide adenine dinucleotide - reduced -> Butyryl-ACP (n-C4:0ACP) + Nicotinamide adenine dinucleotide  (cytosol)
   Genes: ESOG_RS11390

95. 12-methyl-trans-tridec-2-enoyl-ACPNAD+ oxidoreductase (A-specific), EC 1.3.1.9
   12-methyl-trans-tridec-2-enoyl-ACP + proton + Nicotinamide adenine dinucleotide - reduced -> 12-methyl-tridecanoyl-ACP + Nicotinamide adenine dinucleotide  (cytosol)
   Genes: ESOG_RS11390

96. 14-methyl-trans-pentadec-2-enoyl-ACPNAD+ oxidoreductase (A-specific), EC 1.3.1.9
   14-methyl-trans-pentadec-2-enoyl-ACP + proton + Nicotinamide adenine dinucleotide - reduced -> 14-methyl-pentadecanoyl-ACP + Nicotinamide adenine dinucleotide  (cytosol)
   Genes: ESOG_RS11390

97. 4-methyl-trans-pent-2-enoyl-ACPNAD+ oxidoreductase (A-specific), EC 1.3.1.9
   4-methyl-trans-pent-2-enoyl-ACP + proton + Nicotinamide adenine dinucleotide - reduced -> 4-methyl-pentanoyl-ACP + Nicotinamide adenine dinucleotide  (cytosol)
   Genes: ESOG_RS11390

98. 6-methyl-trans-hept-2-enoyl-ACPNAD+ oxidoreductase (A-specific), EC 1.3.1.9
   6-methyl-trans-hept-2-enoyl-ACP + proton + Nicotinamide adenine dinucleotide - reduced -> 6-methyl-heptanoyl-ACP + Nicotinamide adenine dinucleotide  (cytosol)
   Genes: ESOG_RS11390

99. 8-methyl-trans-non-2-enoyl-ACPNAD+ oxidoreductase (A-specific), EC 1.3.1.9
   8-methyl-trans-non-2-enoyl-ACP + proton + Nicotinamide adenine dinucleotide - reduced -> 8-methyl-nonanoyl-ACP + Nicotinamide adenine dinucleotide  (cytosol)
   Genes: ESOG_RS11390

100. 3-hydroxyacyl-CoA dehydratase (3-hydroxyisobutyryl-CoA), EC 4.2.1.17
   2-Methylprop-2-enoyl-CoA + Water -> (S)-3-Hydroxyisobutyryl-CoA  (cytosol)
   Genes: ESOG_RS04640 or ESOG_RS13255

101. 2-Methylprop-2-enoyl-CoA (2-Methylbut-2-enoyl-CoA), EC 4.2.1.17
   2-methylcrotonoyl-CoA(4-) + Water <-> (2S,3S)-3-hydroxy-2-methylbutanoyl-CoA(4-)  (cytosol)
   Genes: ESOG_RS13255 or ESOG_RS04640

102. 3-hydroxyacyl-CoA dehydrogenase (2-Methylacetoacetyl-CoA), EC 1.1.1.35
   (2S,3S)-3-hydroxy-2-methylbutanoyl-CoA(4-) + Nicotinamide adenine dinucleotide <-> 2-methylacetoacetyl-CoA(4-) + proton + Nicotinamide adenine dinucleotide - reduced  (cytosol)
   Genes: ((ESOG_RS13255 or ESOG_RS04640) and unknown gene) or (ESOG_RS13255 or ESOG_RS04640)

103. Fatty-Acid- Coenzyme A Ligase (Tetradecanoate), EC 6.2.1.3
   ATP + Coenzyme A + tetradecanoate (n-C14:0) -> AMP + Diphosphate + Tetradecanoyl-CoA (n-C14:0CoA)  (cytosol)
   Genes: ESOG_RS07085 or WP_001295492.1 or ESOG_RS17325

104. C160 Fatty Acid Activation, EC 6.2.1.3
   ATP + Coenzyme A + Hexadecanoate (n-C16:0) -> AMP + Palmitoyl-CoA (n-C16:0CoA) + Diphosphate  (cytosol)
   Genes: ESOG_RS07085 or WP_001295492.1 or ESOG_RS17325

105. Fatty-Acid- Coenzyme A Ligase (Hexadecenoate)
   ATP + Coenzyme A + Hexadecenoate (n-C16:1) <-> AMP + Hexadecenoyl-CoA (n-C16:1CoA) + Diphosphate  (cytosol)
   Genes: WP_001295492.1 or ESOG_RS07085 or ESOG_RS17325

106. C180 Fatty Acid Activation, EC 6.2.1.3
   ATP + Coenzyme A + octadecanoate (n-C18:0) -> AMP + Diphosphate + Stearoyl-CoA (n-C18:0CoA)  (cytosol)
   Genes: ESOG_RS17325 or ESOG_RS07085 or WP_001295492.1

107. C181 Fatty Acid Activation, EC 6.2.1.3
   ATP + Coenzyme A + octadecenoate (n-C18:1) -> AMP + Octadecenoyl-CoA (n-C18:1CoA) + Diphosphate  (cytosol)
   Genes: ESOG_RS07085 or WP_001295492.1 or ESOG_RS17325

108. fatty-acid--CoA ligase (ANTEISO15), EC 6.2.1.3
   ATP + Coenzyme A + Fatty acid (Anteiso-C15:0) <-> fa4coa,Anteiso-C15:0 CoA Anteisopentadecanoyl-CoA + AMP + Diphosphate  (cytosol)
   Genes: ESOG_RS17325 or ESOG_RS07085 or WP_001295492.1

109. fatty-acid--CoA ligase (ANTEISO17), EC 6.2.1.3
   ATP + Coenzyme A + Fatty acid (Anteiso-C17:0) <-> fa12coa,Anteiso-C17:0 CoA Anteisoheptadecanoyl-CoA + AMP + Diphosphate  (cytosol)
   Genes: ESOG_RS07085 or WP_001295492.1 or ESOG_RS17325

110. fatty-acid--CoA ligase (ISO14), EC 6.2.1.3
   ATP + Coenzyme A + Fatty acid (Iso-C14:0) <-> AMP + fa1coa,Iso-C14:0 CoA Isotetradecanoyl-CoA + Diphosphate  (cytosol)
   Genes: ESOG_RS17325 or ESOG_RS07085 or WP_001295492.1

111. fatty-acid--CoA ligase (ISO15), EC 6.2.1.3
   ATP + Coenzyme A + Fatty acid (Iso-C15:0) <-> AMP + fa3coa,Iso-C15:0 CoA Isopentadecanoyl-CoA + Diphosphate  (cytosol)
   Genes: ESOG_RS17325 or ESOG_RS07085 or WP_001295492.1

112. fatty-acid--CoA ligase (ISO16), EC 6.2.1.3
   ATP + Coenzyme A + Fatty acid (iso-C16:0) <-> AMP + fa6coa,Iso-C16:0 CoA Isohexadecanoyl-CoA + Diphosphate  (cytosol)
   Genes: ESOG_RS17325 or ESOG_RS07085 or WP_001295492.1

113. fatty-acid--CoA ligase (ISO17), EC 6.2.1.3
   ATP + Coenzyme A + Fatty acid (Iso-C17:0) <-> AMP + fa11coa, Iso-C17:0 CoA Isoheptadecanoyl-CoA + Diphosphate  (cytosol)
   Genes: ESOG_RS07085 or WP_001295492.1 or ESOG_RS17325

114. 3-hydroxyacyl-CoA dehydrogenase (acetoacetyl-CoA), EC 1.1.1.35
   Acetoacetyl-CoA + proton + Nicotinamide adenine dinucleotide - reduced <-> (S)-3-hydroxybutanoyl-CoA(4-) + Nicotinamide adenine dinucleotide  (cytosol)
   Genes: ((ESOG_RS13255 or ESOG_RS04640) and unknown gene) or (ESOG_RS13255 or ESOG_RS04640)

115. 3-hydroxyacyl-CoA dehydratase (3-hydroxybutanoyl-CoA), EC 4.2.1.17
   (S)-3-hydroxybutanoyl-CoA(4-) <-> crotonoyl-CoA(4-) + Water  (cytosol)
   Genes: ESOG_RS13255 or ESOG_RS04640

116. 3-hydroxyacyl-CoA dehydrogenase (3-oxohexanoyl-CoA), EC 1.1.1.35
   3-Oxohexanoyl-CoA + proton + Nicotinamide adenine dinucleotide - reduced <-> (S)-3-Hydroxyhexanoyl-CoA + Nicotinamide adenine dinucleotide  (cytosol)
   Genes: (unknown gene and (ESOG_RS13255 or ESOG_RS04640)) or (ESOG_RS04640 or ESOG_RS13255)

117. 3-hydroxyacyl-CoA dehydrogenase (3-oxooctanoyl-CoA), EC 1.1.1.35
   3-Oxooctanoyl-CoA + proton + Nicotinamide adenine dinucleotide - reduced <-> (S)-3-Hydroxyoctanoyl-CoA + Nicotinamide adenine dinucleotide  (cytosol)
   Genes: ((ESOG_RS13255 or ESOG_RS04640) and unknown gene) or (ESOG_RS13255 or ESOG_RS04640)

118. 3-hydroxyacyl-CoA dehydratase (3-hydroxyoctanoyl-CoA), EC 4.2.1.17
   (S)-3-Hydroxyoctanoyl-CoA <-> Water + trans-Oct-2-enoyl-CoA  (cytosol)
   Genes: ESOG_RS13255 or ESOG_RS04640

119. 3-hydroxyacyl-CoA dehydrogenase (3-oxodecanoyl-CoA), EC 1.1.1.35
   3-Oxodecanoyl-CoA + proton + Nicotinamide adenine dinucleotide - reduced <-> (S)-3-Hydroxydecanoyl-CoA + Nicotinamide adenine dinucleotide  (cytosol)
   Genes: (unknown gene and (ESOG_RS13255 or ESOG_RS04640)) or (ESOG_RS13255 or ESOG_RS04640)

120. 3-hydroxyacyl-CoA dehydratase (3-hydroxydecanoyl-CoA), EC 4.2.1.17
   (S)-3-Hydroxydecanoyl-CoA <-> trans-Dec-2-enoyl-CoA + Water  (cytosol)
   Genes: ESOG_RS13255 or ESOG_RS04640

121. 3-hydroxyacyl-CoA dehydrogenase (3-oxododecanoyl-CoA), EC 1.1.1.35
   3-Oxododecanoyl-CoA + proton + Nicotinamide adenine dinucleotide - reduced <-> (S)-3-Hydroxydodecanoyl-CoA + Nicotinamide adenine dinucleotide  (cytosol)
   Genes: ((ESOG_RS04640 or ESOG_RS13255) and unknown gene) or (ESOG_RS13255 or ESOG_RS04640)

122. 3-hydroxyacyl-CoA dehydratase (3-hydroxydodecanoyl-CoA), EC 4.2.1.17
   (S)-3-Hydroxydodecanoyl-CoA <-> trans-Dodec-2-enoyl-CoA + Water  (cytosol)
   Genes: ESOG_RS13255 or ESOG_RS04640

123. 3-hydroxyacyl-CoA dehydrogenase (3-oxotetradecanoyl-CoA), EC 1.1.1.35
   3-Oxotetradecanoyl-CoA + proton + Nicotinamide adenine dinucleotide - reduced <-> (S)-3-Hydroxytetradecanoyl-CoA + Nicotinamide adenine dinucleotide  (cytosol)
   Genes: ((ESOG_RS04640 or ESOG_RS13255) and unknown gene) or (ESOG_RS04640 or ESOG_RS13255)

124. 3-hydroxyacyl-CoA dehydratase (3-hydroxytetradecanoyl-CoA), EC 4.2.1.17
   (S)-3-Hydroxytetradecanoyl-CoA <-> Water + trans-Tetradec-2-enoyl-CoA  (cytosol)
   Genes: ESOG_RS13255 or ESOG_RS04640

125. 3-hydroxyacyl-CoA dehydrogenase (3-oxohexadecanoyl-CoA), EC 1.1.1.35
   3-oxopalmitoyl-CoA(4-) + proton + Nicotinamide adenine dinucleotide - reduced <-> (S)-3-Hydroxyhexadecanoyl-CoA + Nicotinamide adenine dinucleotide  (cytosol)
   Genes: (unknown gene and (ESOG_RS13255 or ESOG_RS04640)) or (ESOG_RS13255 or ESOG_RS04640)

126. 3-hydroxyacyl-CoA dehydratase (3-hydroxyhexadecanoyl-CoA), EC 4.2.1.17
   (S)-3-Hydroxyhexadecanoyl-CoA <-> Water + trans-Hexadec-2-enoyl-CoA  (cytosol)
   Genes: ESOG_RS04640 or ESOG_RS13255

127. 3-hydroxyadipyl-CoA dehydrogenase (NADH), EC 1.1.1.35
   (3S)-3-Hydroxyadipyl-CoA + Nicotinamide adenine dinucleotide -> proton + Nicotinamide adenine dinucleotide - reduced + 3-Oxoadipyl-CoA  (cytosol)
   Genes: ((ESOG_RS13255 or ESOG_RS04640) and unknown gene) or (ESOG_RS04640 or ESOG_RS13255)

128. Palmitoyl Coenzyme A Hydrolase
   docosanoylcoa + Water <-> Coenzyme A + Behenic acid + proton  (cytosol)
   Genes: WP_000419033.1 or ESOG_RS09725 or ESOG_RS15330

129. Palmitoyl Coenzyme A Hydrolase, EC 3.1.2.2
   Water + tetracosanoyl-CoA (n-C24:0CoA) <-> Coenzyme A + proton + lignocerate  (cytosol)
   Genes: ESOG_RS09725 or WP_000419033.1 or ESOG_RS15330

130. RE3237
   Water + nervonyl coenzyme A <-> Coenzyme A + proton + nervonate  (cytosol)
   Genes: ESOG_RS15330 or ESOG_RS09725 or WP_000419033.1

131. RE3238
   11-cis-eicosenoyl-CoA + Water <-> Eicosenoic acid + Coenzyme A + proton  (cytosol)
   Genes: ESOG_RS15330 or WP_000419033.1 or ESOG_RS09725

132. RE3239
   cis-13-docosenoyl-CoA + Water <-> Coenzyme A + docosenoic acid (C22:1) + proton  (cytosol)
   Genes: ESOG_RS15330 or WP_000419033.1 or ESOG_RS09725

Genes: ESOG_RS19435, ESOG_RS19080, ESOG_RS19090, ESOG_RS19415, ESOG_RS19070, ESOG_RS13170, ESOG_RS11390, ESOG_RS13255, ESOG_RS04640, ESOG_RS07085, WP_001295492.1, ESOG_RS17325, WP_000419033.1, ESOG_RS09725, ESOG_RS15330

Subsystem: Fatty acid synthesis